One subsystem of Model Exported from COBRA Toolbox (emilpaulitz/PCM), a genome-scale metabolic model of an organism or community that the file does not name: 11 reactions and 18 genes.

- H2O, water + Glucono-delta-lactone-6-phosphate => H+, proton + 6-Phospho-D-gluconate in the chloroplast. 6-Phosphogluconolactonase (EC 3.1.1.31), encoded by LOC119984530. KEGG R02035.
- Adenosine 5-triphosphate + H+, proton + D-Fructose 6-phosphate => Adenosine 5-diphosphate + Fructose 1,6-bisphosphate in the chloroplast. ATP:D-fructose-6-phosphate 1-phosphotransferase (EC 2.7.1.11), encoded by LOC119985792 or LOC119995366 or LOC119996636 or LOC120012760.
- Adenosine 5-diphosphate + 2-Deoxy-D-ribose 5-phosphate => Adenosine 5-triphosphate + H+, proton + Deoxyribose in the chloroplast. ATP:2-deoxy-D-ribose 5-phosphotransferase (EC 2.7.1.15, 2.7.1.229), encoded by LOC119988265. Imported from aragem model, gpr from Uniprot
- Adenosine 5-triphosphate + D-Gluconic acid => Adenosine 5-diphosphate + 2 H+, proton + 6-Phospho-D-gluconate in the chloroplast. ATP:D-gluconate 6-phosphotransferase (EC 2.7.1.12), encoded by Potri.019G048200. Evidence and GPR from Uniprot or BRENDA
- alpha-D-Ribose 1-phosphate <=> 2 H+, proton + D-Ribose 5-phosphate in the chloroplast. D-Ribose 1,5-phosphomutase (EC 5.4.2.2), encoded by LOC119985679 or lcl_NC_052250.1_prot_XP_038685927.1_1330 or lcl_NC_052250.1_prot_XP_038685928.1_1329.
- NAD+ + 6-Phospho-D-gluconate <=> NADH + CO2, carbon dioxide + Ribulose 5-phosphate in the chloroplast. 6PG dehydrogenase (EC 1.1.1.44), encoded by lcl_NC_052246.1_prot_XP_038725168.1_451 or lcl_NC_052251.1_prot_XP_038688114.1_774. KEGG R01528.
- NADP+ + 6-Phospho-D-gluconate <=> NADPH + CO2, carbon dioxide + Ribulose 5-phosphate in the chloroplast. 6PG dehydrogenase (EC 1.1.1.44), encoded by lcl_NC_052246.1_prot_XP_038725168.1_451 or lcl_NC_052251.1_prot_XP_038688114.1_774. KEGG R01528.
- NAD+ + 6-Phospho-D-gluconate => NADH + CO2, carbon dioxide + Ribulose 5-phosphate in the chloroplast. 6-phospho-D-gluconate:NAD+ 2-oxidoreductase (decarboxylating) (EC 1.1.1.343, 1.1.1.351), encoded by lcl_NC_052238.1_prot_XP_038705971.1_1877 or lcl_NC_052238.1_prot_XP_038705972.1_1876. Evidence and GPR from Uniprot or BRENDA
- NAD+ + beta-D-Glucose => NADH + H+, proton + D-Glucono-1,5-lactone in the chloroplast. beta-D-glucose:NAD+ 1-oxoreductase (EC 1.1.1.47), encoded by lcl_NC_052237.1_prot_XP_038704088.1_565 or lcl_NC_052237.1_prot_XP_038704089.1_564 or lcl_NC_052237.1_prot_XP_038704144.1_951 or lcl_NC_052237.1_prot_XP_038704145.1_950. Evidence and GPR from Uniprot or BRENDA
- H2O, water + D-Glucono-1,5-lactone => D-Gluconic acid in the chloroplast. D-glucono-1,5-lactone lactonohydrolase (EC 3.1.1.17), no gene assigned. Evidence and GPR from Uniprot or BRENDA
- NADP+ + beta-D-Glucose => NADPH + H+, proton + D-Glucono-1,5-lactone in the chloroplast. beta-D-glucose:NADP+ 1-oxoreductase (EC 1.1.1.47), encoded by lcl_NC_052237.1_prot_XP_038704088.1_565 or lcl_NC_052237.1_prot_XP_038704089.1_564 or lcl_NC_052237.1_prot_XP_038704144.1_951 or lcl_NC_052237.1_prot_XP_038704145.1_950. Evidence and GPR from Uniprot or BRENDA

Genes: LOC119985792, LOC119995366, LOC119996636, LOC120012760, lcl_NC_052246.1_prot_XP_038725168.1_451, lcl_NC_052251.1_prot_XP_038688114.1_774, LOC119984530, LOC119988265, LOC119985679, lcl_NC_052250.1_prot_XP_038685927.1_1330, lcl_NC_052250.1_prot_XP_038685928.1_1329, lcl_NC_052237.1_prot_XP_038704088.1_565, lcl_NC_052237.1_prot_XP_038704089.1_564, lcl_NC_052237.1_prot_XP_038704144.1_951, lcl_NC_052237.1_prot_XP_038704145.1_950, lcl_NC_052238.1_prot_XP_038705971.1_1877, lcl_NC_052238.1_prot_XP_038705972.1_1876, Potri.019G048200

Subsystem: Pentose phosphate pathway